Biosynthesis of ansamycins in Aspergillus niger (strain CBS 513.88 / FGSC A1513)
Subsystem of Path2Models BMID000000141351, a genome-scale metabolic model of Aspergillus niger (strain CBS 513.88 / FGSC A1513). It holds 1 reaction and 2 genes.
The model assigns no subsystems; reactions are grouped by the KEGG pathway of their KEGG reaction, so a group may be only a fragment of its pathway. Arrows are two-way because the pipeline did not curate directions.

reaction | equation | compartment | EC | gene rule | PMID
sedoheptulose-7-phosphate:D-glyceraldehyde-3-phosphate glycolaldehydetransferase | sedoheptulose 7-phosphate(2-) + 1-deoxy-1-imino-D-erythrose 4-phosphate ⇌ 3-amino-3-deoxy-D-fructose 6-phosphate + D-ribose 5-phosphate | intracellular | 2.2.1.-, 2.2.1.1 | ANI_1_510124 or ANI_1_926074 | -